One subsystem of KBase model GCF_000022525.1, a genome-scale metabolic model of Neorickettsia risticii str. Illinois: 6 reactions and 2 genes.
The model file names no subsystems; reactions are grouped by the subsystem or pathway that their identifiers have in BiGG, VMH, KEGG or MetaCyc, so a group may be only a fragment of its pathway.

1. rxn03012, EC 3.5.99.-
   L-2-Amino-6-oxopimelate => H2O + H+ + tetrahydrodipicolinate  (cytosol)

2. UDP-N-acetylmuramoyl-L-alanyl-D-glutamate:(L)-meso-2,6-diaminoheptanedioate gamma-ligase (ADP-forming), EC 6.3.2.13
   ATP + meso-2,6-Diaminopimelate + UDP-N-acetylmuramoyl-L-alanyl-D-glutamate => ADP + Phosphate + H+ + UDP-N-acetylmuramoyl-L-alanyl-D-gamma-glutamyl-meso-2-6-diaminopimelate  (cytosol)
   Genes: NRI_RS01010

3. UDP-N-acetylmuramoyl-L-alanyl-D-glutamyl-meso-2,6-diaminoheptanedioate:D-alanyl-D-alanine ligase(ADP-forming), EC 6.3.2.10, 6.3.2.15
   ATP + Ala-Ala + UDP-N-acetylmuramoyl-L-alanyl-D-gamma-glutamyl-meso-2-6-diaminopimelate => ADP + Phosphate + H+ + UDP-N-acetylmuramoyl-L-alanyl-D-glutamyl-6-carboxy-L-lysyl-D-alanyl- D-alanine  (cytosol)

4. N-Succinyl-L-2,6-diaminoheptanedioate:2-oxoglutarate amino-transferase, EC 2.6.1.17
   2-Oxoglutarate + N-Succinyl-L-2,6-diaminopimelate <=> L-Glutamate + N-Succinyl-L-2-amino-6-oxopimelate  (cytosol)
   Genes: NRI_RS03545

5. 2,3,4,5-Tetrahydrodipicolinate:NADP+ oxidoreductase, EC 1.3.1.26
   NADPH + H+ + Dihydrodipicolinate => NADP + tetrahydrodipicolinate  (cytosol)

6. meso-2,6-diaminoheptanedioate carboxy-lyase (L-lysine-forming), EC 4.1.1.20
   H+ + meso-2,6-Diaminopimelate => CO2 + L-Lysine  (cytosol)

Subsystem: Lysine biosynthesis